One subsystem of iCN718 strain model 470.2912, a genome-scale metabolic model of Acinetobacter baumannii strain 470.2912: 10 reactions and 7 genes.

reaction | equation | compartment | EC | gene rule | PMID
1-deoxy-D-xylulose 5-phosphate synthase | Glyceraldehyde 3-phosphate + H+ + Pyruvate -> CO2 + 1-deoxy-D-xylulose 5-phosphate | cytosol | 2.2.1.7 | ABAYE0381 | -
1-deoxy-D-xylulose reductoisomerase | 1-deoxy-D-xylulose 5-phosphate + H+ + NADPH -> 2-C-methyl-D-erythritol 4-phosphate + NADP+ | cytosol | 1.1.1.267 | ABAYE1581 | -
2-C-methyl-D-erythritol 4-phosphate cytidylyltransferase | 2-C-methyl-D-erythritol 4-phosphate + CTP C9H12N3O14P3 + H+ -> 4-(cytidine 5'-diphospho)-2-C-methyl-D-erythritol + Diphosphate | cytosol | 2.7.7.60 | ABAYE1672 | -
2-C-methyl-D-erythritol 2,4-cyclodiphosphate synthase | 2-phospho-4-(cytidine 5'-diphospho)-2-C-methyl-D-erythritol -> 2-C-methyl-D-erythritol 2,4-cyclodiphosphate + CMP C9H12N3O8P | cytosol | 4.6.1.12 | ABAYE1569 | -
2C-methyl-D-erythritol 2,4 cyclodiphosphate dehydratase | 2-C-methyl-D-erythritol 2,4-cyclodiphosphate + NADH -> 1-hydroxy-2-methyl-2-(E)-butenyl 4-diphosphate + H2O + NAD+ | cytosol | - | ABAYE3263 | -
1-hydroxy-2-methyl-2-(E)-butenyl 4-diphosphate reductase (ipdp) | 1-hydroxy-2-methyl-2-(E)-butenyl 4-diphosphate + H+ + NADH -> H2O + Isopentenyl diphosphate + NAD+ | cytosol | 1.17.1.2 | ABAYE0313 | -
Dimethylallyltranstransferase | Dimethylallyl diphosphate + Isopentenyl diphosphate -> Geranyl diphosphate + Diphosphate | cytosol | 2.5.1.1 | ABAYE0722 | -
Geranyltranstransferase | Geranyl diphosphate + Isopentenyl diphosphate -> Farnesyl diphosphate + Diphosphate | cytosol | 2.5.1.10 | ABAYE0722 | -
Geranylgeranyltranstransferase | Geranylgeranyl diphosphate C20H33O7P2 + Isopentenyl diphosphate -> All trans Pentaprenyl diphosphate C25H41O7P2 + Diphosphate | cytosol | 2.5.1.81 | - | -
Trans-hexaprenyltranstransferase | All trans Hexaprenyl diphosphate C30H49O7P2 + Isopentenyl diphosphate -> All-trans-Heptaprenyl diphosphate + Diphosphate | cytosol | 2.5.1.- | - | -

Subsystem: Biosynthesis of steroids